Folate Biosynthesis in an organism or community that the file does not name
Subsystem of MD3 (SystemsBioinformatics/pub-data), a genome-scale metabolic model of an organism or community that the file does not name. It holds 3 reactions and 2 genes.

- 2-Amino-4-hydroxy-6-(erythro-1,2,3-trihydroxypropyl)dihydropteridine triphosphate + H2O => Dihydroneopterin monophosphate + H+ + Diphosphate in the cytosol. Dihydroneopterin triphosphate pyrophosphatase (EC 3.6.1.67), encoded by BP2722.
- Dihydroneopterin monophosphate + H2O => Dihydroneopterin + Phosphate in the cytosol. Dihydroneopterin monophosphate dephosphorylase (EC 3.6.1.-), encoded by BP2722.
- 2 Amino 4 hydroxy 6 hydroxymethyl 7 8 dihydropteridine + ATP => 2 Amino 4 hydroxy 6 hydroxymethyl 7 8 dihydropteridine diphosphate + AMP + H+ in the cytosol. 2-amino-4-hydroxy-6-hydroxymethyldihydropteridine diphosphokinase, encoded by BP0238.

Genes: BP2722, BP0238